Cell wall biosynthesis in Enterococcus faecalis B4270
Subsystem of AGORA2 Enterococcus faecalis B4270, a genome-scale metabolic model of Enterococcus faecalis B4270, version 2.01. It holds 64 reactions and 29 genes.

1. CDP-glycerol polyglycerophosphate glycerophosphotransferase (CDPGLYCGPT)
   N-Acetyl-beta-D-mannosaminyl-1,4-N-acetyl-D- glucosaminyldiphosphoundecaprenol + 45 CDPglycerol ⇌ 45 CMP + 45 H+ + Prenol-45n teichoic acid  (cytosol)
   Genes: SQG_RS18240 and SQG_RS12180
   MetaNetX MNXR28650

2. D-alanine-polyphosphoribitol ligase (ALAPGPL)
   45 D-alanine + 45 ATP + Prenol-45n teichoic acid → 45 AMP + 45 H2O + 45 Diphosphate + Prenol-45n teichoic acid-alanine substituted  (cytosol)
   Genes: SQG_RS19245 and SQG_RS19250 and SQG_RS19240 and SQG_RS19255
   MetaNetX MNXR28649

3. Teichoic acid D-alanine substituted export (TECAAE)
   Peptidoglycan polymer (n-1 subunits) + Prenol-45n teichoic acid-alanine substituted ⇌ glycerol teichoic acid (n=45), linked, D-ala substituted + Undecaprenyl phosphate  (cytosol)
   Genes: (SQG_RS18205 or SQG_RS17025) and (SQG_RS17030 or SQG_RS18200)
   MetaNetX MNXR28654

4. UDP-N-acetylglucosamine:undecaprenylphosphate N-acetylglucosamine -1-phosphate transferase (ACGAMT), EC 2.7.8.33
   UDP-N-acetyl-alpha-D-glucosamine(2-) + Undecaprenyl phosphate → UMP + Undecaprenyl diphospho N-acetyl-glucosamine  (cytosol)
   Genes: SQG_RS17090
   MetaNetX MNXR81467

5. Minor teichoic acid synthesis (n=30) (TECA4S)
   H2O + 30 UDP-N-acetyl-D-galactosamine(2-) + 30 UDPglucose ⇌ minor teichoic acid (acetylgalactosamine glucose phosphate, n=30) + 30 UDP + 30 UMP  (cytosol)
   MetaNetX MNXR84311

6. phospho-N-acetylmuramoyl-pentapeptide-transferase (gamma-glutamate) (PAPPT2), EC 2.7.8.13
   UDP-N-acetylmuramoyl-L-alanyl-gamma-D-glutamyl-L-lysyl-D-alanyl-D-alanine + Undecaprenyl phosphate → Undecaprenyl-diphospho-N-acetylmuramoyl-L-alanyl-gamma-D-glutamyl-L-lysyl-D-alanyl-D-alanine + UMP  (cytosol)
   Genes: SQG_RS11230
   MetaNetX MNXR55822

7. UDP-N-acetylglucosamine-N-acetylmuramyl-(pentapeptide)pyrophosphoryl-undecaprenol N-acetylglucosamine transferase (UAGPT2), EC 2.4.1.227
   Undecaprenyl-diphospho-N-acetylmuramoyl-L-alanyl-gamma-D-glutamyl-L-lysyl-D-alanyl-D-alanine + UDP-N-acetyl-alpha-D-glucosamine(2-) → H+ + Undecaprenyl-diphospho-N-acetylmuramoyl-(N-acetylglucosamine)-L-alanyl-gamma-D-glutamyl-L-lysyl-D-alanyl-D-alanine + UDP  (cytosol)
   Genes: SQG_RS11240
   MetaNetX MNXR55984

8. glutamine synthetase (uaaGgla) (GLNSP2), EC 6.3.1.2
   ATP + Ammonium + Undecaprenyl-diphospho-N-acetylmuramoyl-(N-acetylglucosamine)-L-alanyl-gamma-D-glutamyl-L-lysyl-D-alanyl-D-alanine → ADP + H+ + phosphate + Undecaprenyl-diphospho-N-acetylmuramoyl-(N-acetylglucosamine)-L-alanyl-D-isoglutaminyl-L-lysyl-D-alanyl-D-alanine  (cytosol)
   Genes: SQG_RS16915
   MetaNetX MNXR83020

9. phospho-N-acetylmuramoyl-pentapeptide-transferase (meso-2,6-diaminopimelate) (PAPPT3), EC 2.7.8.13
   Undecaprenyl phosphate + UDP-N-acetylmuramoyl-L-alanyl-D-glutamyl-meso-2,6-diaminopimeloyl-D-alanyl-D-alanine → Undecaprenyl-diphospho-N-acetylmuramoyl-L-alanyl-D-glutamyl-meso-2,6-diaminopimeloyl-D-alanyl-D-alanine + UMP  (cytosol)
   Genes: SQG_RS11230
   MetaNetX MNXR4101

10. UDP-N-acetylglucosamine-N-acetylmuramyl-(pentapeptide)pyrophosphoryl-undecaprenol N-acetylglucosamine transferase (UAGPT3), EC 2.4.1.227
   UDP-N-acetyl-alpha-D-glucosamine(2-) + Undecaprenyl-diphospho-N-acetylmuramoyl-L-alanyl-D-glutamyl-meso-2,6-diaminopimeloyl-D-alanyl-D-alanine → H+ + Undecaprenyl-diphospho-N-acetylmuramoyl-(N-acetylglucosamine)-L-ala-D-glu-meso-2,6-diaminopimeloyl-D-ala-D-ala + UDP  (cytosol)
   Genes: SQG_RS11240
   MetaNetX MNXR55985

11. glutamine synthetase (uaagmda) (GLNSP3), EC 6.3.1.2
   ATP + Ammonium + Undecaprenyl-diphospho-N-acetylmuramoyl-(N-acetylglucosamine)-L-ala-D-glu-meso-2,6-diaminopimeloyl-D-ala-D-ala → ADP + H+ + phosphate + Undecaprenyl-diphospho-N-acetylmuramoyl-(N-acetylglucosamine)-L-alanyl-D-glutaminyl-meso-2,6-diaminopimeloyl-D-alanyl-D-alanine  (cytosol)
   Genes: SQG_RS16915
   MetaNetX MNXR83021

12. Peptidoglycan subunit synthesis (PEPGLY)
   Peptidoglycan polymer (n-1 subunits) + H+ + Undecaprenyl-diphospho-N-acetylmuramoyl-(N-acetylglucosamine)-L-ala-D-glu-meso-2,6-diaminopimeloyl-D-ala-D-ala → Peptidoglycan polymer (n subunits) + CO2 + Undecaprenyl diphosphate  (cytosol)
   Genes: SQG_RS14910 or SQG_RS09750 or SQG_RS12060
   MetaNetX MNXR67415

13. undecaprenyl-diphosphatase (UDCPDP), EC 3.6.1.27
   H2O + Undecaprenyl diphosphate → H+ + phosphate + Undecaprenyl phosphate  (cytosol)
   Genes: SQG_RS17985
   MetaNetX MNXR55989

14. Teichoic acid glucose substituted export (TECAGE)
   Peptidoglycan polymer (n-1 subunits) + Prenol-45n teichoic acid-glucose substituted ⇌ glycerol teichoic acid (n=45), linked, glucose substituted + Undecaprenyl phosphate  (cytosol)
   Genes: (SQG_RS18205 or SQG_RS17025) and (SQG_RS17030 or SQG_RS18200)
   MetaNetX MNXR28653

15. Teichoic acid unsubstituted export (TECAUE)
   Peptidoglycan polymer (n-1 subunits) + Prenol-45n teichoic acid ⇌ glycerol teichoic acid (n=45), linked, unsubstituted + Undecaprenyl phosphate  (cytosol)
   Genes: (SQG_RS17030 or SQG_RS18200) and (SQG_RS17025 or SQG_RS18205)
   MetaNetX MNXR28652

16. Polyglycerol-phosphate alpha-glucosyltransferase (PGPGT)
   Prenol-45n teichoic acid + 45 UDPglucose ⇌ 45 H+ + Prenol-45n teichoic acid-glucose substituted + 45 UDP  (cytosol)
   MetaNetX MNXR80491

17. Ethanolamine ammonia-lyase (ETHAAL), EC 4.3.1.7
   Ethanolamine → Acetaldehyde + Ammonium  (cytosol)
   Genes: SQG_RS14385 or SQG_RS14380
   Rhea 15316; KEGG R00749; MetaNetX MNXR97968

18. glucosamine-1-phosphate N-acetyltransferase (G1PACT), EC 2.3.1.157
   Acetyl-CoA + D-Glucosamine 1-phosphate → N-Acetyl-D-glucosamine 1-phosphate + CoA + H+  (cytosol)
   Genes: 1157405.3.76_5_4.peg
   MetaNetX MNXR2417

19. glutamine synthetase (uaaAgld) (GLNSP1), EC 6.3.1.2
   ATP + Ammonium + Undecaprenyl-diphospho-N-acetylmuramoyl-(N-acetylglucosamine)-L-alanyl-D-glutamyl-L-lysyl-D-alanyl-D-alanine → ADP + H+ + phosphate + Undecaprenyl-diphospho-N-acetylmuramoyl-(N-acetylglucosamine)-L-alanyl-D-glutaminyl-L-lysyl-D-alanyl-D-alanine  (cytosol)
   Genes: SQG_RS16915
   MetaNetX MNXR83019

20. Hexadecanoyl(palmitoyl)-glycerol-3-phosphate O-acyltransferase (HDG3PACT)
   Glycerol 3-phosphate + fa6coa,Iso-C16:0 CoA Isohexadecanoyl-CoA ⇌ 1-hexadecanoyl-sn-glycerol 3-phosphate + CoA  (cytosol)
   Genes: SQG_RS14440 and SQG_RS05910
   MetaNetX MNXR80496

21. isoheptadecanoyl-UDP-glucosyltransferase (monoglucosyl) (IHDUDPMG)
   1,2-Diisoheptadecanoyl-sn-glycerol + UDPglucose ⇌ H+ + Monoglucosyl-1,2 diisoheptadecanoylglycerol + UDP  (cytosol)
   MetaNetX MNXR80528

22. isoheptadecanoyl-UDP-glucosyltransferase (diglucosyl) (IHDUDPG)
   Monoglucosyl-1,2 diisoheptadecanoylglycerol + UDPglucose ⇌ Diglucosyl-1,2 diisoheptadecanoylglycerol + H+ + UDP  (cytosol)
   MetaNetX MNXR80519

23. isoheptadecanoyl-lipoteichoic acid synthesis (n=24), linked, unsubstituted (TECA1SI17), EC 2.7.8.12
   24 CDPglycerol + Diglucosyl-1,2 diisoheptadecanoylglycerol ⇌ 24 CMP + 24 H+ + Isoheptadecanoyllipoteichoic acid (n=24), linked, unsubstituted  (cytosol)
   Genes: SQG_RS18240
   MetaNetX MNXR28749

24. Isoheptadecanoyl-lipoteichoic acid synthesis n=24 linked glucose substituted (TECA2SI17)
   Isoheptadecanoyllipoteichoic acid (n=24), linked, unsubstituted + 24 UDPglucose ⇌ 24 H+ + Isoheptadecanoyllipoteichoic acid (n=24), linked, glucose substituted + 24 UDP  (cytosol)
   MetaNetX MNXR80537

25. Isoheptadecanoyl-lipoteichoic acid synthesis n=24 unlinked D-alanine substituted (TECA3SI17)
   24 D-alanine + 24 ATP + Isoheptadecanoyllipoteichoic acid (n=24), linked, unsubstituted → 24 AMP + 24 H2O + Isoheptadecanoyllipoteichoic acid (n=24), linked, D-alanine substituted + 24 Diphosphate  (cytosol)
   Genes: SQG_RS19240
   MetaNetX MNXR28776

26. isoheptadecanoyl-lipoteichoic acid synthesis (n=24), linked, N-acetylglucosamine substituted (TECA5SI17), EC 2.7.8.-
   Isoheptadecanoyllipoteichoic acid (n=24), linked, unsubstituted + 24 UDP-N-acetyl-alpha-D-glucosamine(2-) ⇌ 24 H+ + Isoheptadecanoyllipoteichoic acid (n=24), linked, N-acetyl-D-glucosamine + 24 UDP  (cytosol)
   Genes: SQG_RS17090
   MetaNetX MNXR67457

27. phosphoglucosamine mutase (PGAMT), EC 5.4.2.10
   D-Glucosamine 1-phosphate ⇌ D-Glucosamine 6-phosphate  (cytosol)
   Genes: 1157405.3.2045_3.peg
   MetaNetX MNXR4183

28. Stearoyl-glycerol-3-phosphate O-acyltransferase (SGAT)
   Glycerol 3-phosphate + Stearoyl-CoA (n-C18:0CoA) → 1-octadecanoyl-sn-glycerol 3-phosphate + CoA  (cytosol)
   Genes: SQG_RS14440 and SQG_RS05910
   MetaNetX MNXR92341

29. Stearoyl-UDP-glucosyltransferase monoglucosyl (SUDPMGT)
   1,2-Diacyl-sn-glycerol (dioctadecanoyl, n-C18:0) + UDPglucose → H+ + Monoglucosyl-1,2 distearoylglycerol + UDP  (cytosol)
   MetaNetX MNXR94335

30. Stearoyl-UDP-glucosyltransferase diglucosyl (SUDPDGT)
   Monoglucosyl-1,2 distearoylglycerol + UDPglucose → Diglucosyl-1,2 distearoylglycerol + H+ + UDP  (cytosol)
   MetaNetX MNXR80518

31. stearoyl-lipoteichoic acid synthesis (n=24), linked, unsubstituted (TECA1S180), EC 2.7.8.12
   24 CDPglycerol + Diglucosyl-1,2 distearoylglycerol ⇌ 24 CMP + 24 H+ + Stearoyllipoteichoic acid (n=24), linked, unsubstituted  (cytosol)
   Genes: SQG_RS18240
   MetaNetX MNXR28748

32. Stearoyl-lipoteichoic acsd synthesis n=24 linked glucose substituted (TECA2S180)
   Stearoyllipoteichoic acid (n=24), linked, unsubstituted + 24 UDPglucose ⇌ 24 H+ + Stearoyllipoteichoic acid (n=24), linked, glucose substituted + 24 UDP  (cytosol)
   MetaNetX MNXR80536

33. Stearoyl-lipoteichoic acid synthesis n=24 unlinked D-alanine substituted (TECA3S180)
   24 D-alanine + 24 ATP + Stearoyllipoteichoic acid (n=24), linked, unsubstituted → 24 AMP + 24 H2O + 24 Diphosphate + Stearoyllipoteichoic acid (n=24), linked, D-alanine substituted  (cytosol)
   Genes: SQG_RS19240
   MetaNetX MNXR28775

34. stearoyl-lipoteichoic acid synthesis (n=24), linked, N-acetylglucosamine substituted (TECA5S180), EC 2.7.8.-
   Stearoyllipoteichoic acid (n=24), linked, unsubstituted + 24 UDP-N-acetyl-alpha-D-glucosamine(2-) ⇌ 24 H+ + Stearoyllipoteichoic acid (n=24), linked, N-acetyl-D-glucosamine + 24 UDP  (cytosol)
   Genes: SQG_RS17090
   MetaNetX MNXR67456

35. Tetradecanoyl-CoA(myristoyl)-glycerol-3-phosphate O-acyltransferase (TDG3PACT)
   Glycerol 3-phosphate + Tetradecanoyl-CoA (n-C14:0CoA) ⇌ 1-tetradecanoyl-sn-glycerol 3-phosphate + CoA  (cytosol)
   Genes: SQG_RS14440 and SQG_RS05910
   MetaNetX MNXR28660

36. DTDP-4-Dehydrorhamnose 3, 5-Epimerase (TDPDRE), EC 5.1.3.13
   dTDP-4-dehydro-6-deoxy-alpha-D-glucose(2-) → dTDP-4-dehydro-6-deoxy-L-mannose(2-)  (cytosol)
   Genes: SQG_RS17065
   MetaNetX MNXR74752

37. myristoyl-lipoteichoic acid synthesis (n=24), linked, unsubstituted (TECA1S140), EC 2.7.8.12
   24 CDPglycerol + Diglucosyl-1,2 dimyristoylglycerol ⇌ 24 CMP + 24 H+ + Myristoyllipoteichoic acid (n=24), linked, unsubstituted  (cytosol)
   Genes: SQG_RS18240
   MetaNetX MNXR28747

38. Myristoyl-lipoteichoic acid synthesis n=24 unlinked D-alanine substituted (TECA3S140)
   24 D-alanine + 24 ATP + Myristoyllipoteichoic acid (n=24), linked, unsubstituted → 24 AMP + 24 H2O + Myristoyllipoteichoic acid (n=24), linked, D-alanine substituted + 24 Diphosphate  (cytosol)
   Genes: SQG_RS19240
   MetaNetX MNXR94336

39. myristoyl-lipoteichoic acid synthesis (n=24), linked, N-acetylglucosamine substituted (TECA5S140), EC 2.7.8.-
   Myristoyllipoteichoic acid (n=24), linked, unsubstituted + 24 UDP-N-acetyl-alpha-D-glucosamine(2-) ⇌ 24 H+ + Myristoyllipoteichoic acid (n=24), linked, N-acetyl-D-glucosamine + 24 UDP  (cytosol)
   Genes: SQG_RS17090
   MetaNetX MNXR67455

40. palmitoyl-lipoteichoic acid synthesis (n=24), linked, unsubstituted (TECA1S160), EC 2.7.8.12
   24 CDPglycerol + Diglucosyl-1,2 dipalmitoylglycerol ⇌ 24 CMP + 24 H+ + Palmitoyllipoteichoic acid (n=24), linked, unsubstituted  (cytosol)
   Genes: SQG_RS18240
   MetaNetX MNXR28746

41. Palmitoyl-lipoteichoic acid synthesis n=24 unlinked D-alanine substituted (TECA3S160)
   24 D-alanine + 24 ATP + Palmitoyllipoteichoic acid (n=24), linked, unsubstituted → 24 AMP + 24 H2O + Palmitoyllipoteichoic acid (n=24), linked, D-alanine substituted + 24 Diphosphate  (cytosol)
   Genes: SQG_RS19240
   MetaNetX MNXR28773

42. palmitoyl-lipoteichoic acid synthesis (n=24), linked, N-acetylglucosamine substituted (TECA5S160), EC 2.7.8.-
   Palmitoyllipoteichoic acid (n=24), linked, unsubstituted + 24 UDP-N-acetyl-alpha-D-glucosamine(2-) ⇌ 24 H+ + Palmitoyllipoteichoic acid (n=24), linked, N-acetyl-D-glucosamine + 24 UDP  (cytosol)
   Genes: SQG_RS17090
   MetaNetX MNXR67454

43. anteisopentadecanoyl-lipoteichoic acid synthesis (n=24), linked, unsubstituted (TECA1SAI15), EC 2.7.8.12
   24 CDPglycerol + Diglucosyl-1,2 dianteisopentadecanoylglycerol ⇌ Anteisopentadecanoyllipoteichoic acid (n=24), linked, unsubstituted + 24 CMP + 24 H+  (cytosol)
   Genes: SQG_RS18240
   MetaNetX MNXR28753

44. Anteisopentadecanoyl-lipoteichoic acid synthesis n=24 unlinked D-alanine substituted (TECA3SAI15)
   Anteisopentadecanoyllipoteichoic acid (n=24), linked, unsubstituted + 24 D-alanine + 24 ATP → Anteisopentadecanoyllipoteichoic acid (n=24), linked, D-alanine substituted + 24 AMP + 24 H2O + 24 Diphosphate  (cytosol)
   Genes: SQG_RS19240
   MetaNetX MNXR80543

45. anteisopentadecanoyl-lipoteichoic acid synthesis (n=24), linked, N-acetylglucosamine substituted (TECA5SAI15), EC 2.7.8.-
   Anteisopentadecanoyllipoteichoic acid (n=24), linked, unsubstituted + 24 UDP-N-acetyl-alpha-D-glucosamine(2-) ⇌ Anteisopentadecanoyllipoteichoic acid (n=24), linked, N-acetyl-D-glucosamine + 24 H+ + 24 UDP  (cytosol)
   Genes: SQG_RS17090
   MetaNetX MNXR67461

46. anteisoheptadecanoyl-lipoteichoic acid synthesis (n=24), linked, unsubstituted (TECA1SAI17), EC 2.7.8.12
   24 CDPglycerol + Diglucosyl-1,2 dianteisoheptadecanoylglycerol ⇌ Anteisoheptadecanoyllipoteichoic acid (n=24), linked, unsubstituted + 24 CMP + 24 H+  (cytosol)
   Genes: SQG_RS18240
   MetaNetX MNXR28750

47. Anteisoheptadecanoyl-lipoteichoic acid synthesis n=24 linked glucose substituted (TECA2SAI17)
   Anteisoheptadecanoyllipoteichoic acid (n=24), linked, unsubstituted + 24 UDPglucose ⇌ Anteisoheptadecanoyllipoteichoic acid (n=24), linked, glucose substituted + 24 H+ + 24 UDP  (cytosol)
   MetaNetX MNXR80538

48. Anteisoheptadecanoyl-lipoteichoic acid synthesis n=24 unlinked D-alanine substituted (TECA3SAI17)
   Anteisoheptadecanoyllipoteichoic acid (n=24), linked, unsubstituted + 24 D-alanine + 24 ATP → Anteisoheptadecanoyllipoteichoic acid (n=24), linked, D-alanine substituted + 24 AMP + 24 H2O + 24 Diphosphate  (cytosol)
   Genes: SQG_RS19240
   MetaNetX MNXR28777

49. anteisoheptadecanoyl-lipoteichoic acid synthesis (n=24), linked, N-acetylglucosamine substituted (TECA5SAI17), EC 2.7.8.-
   Anteisoheptadecanoyllipoteichoic acid (n=24), linked, unsubstituted + 24 UDP-N-acetyl-alpha-D-glucosamine(2-) ⇌ Anteisoheptadecanoyllipoteichoic acid (n=24), linked, N-acetyl-D-glucosamine + 24 H+ + 24 UDP  (cytosol)
   Genes: SQG_RS17090
   MetaNetX MNXR67458

50. isotetradecanoyl-lipoteichoic acid synthesis (n=24), linked, unsubstituted (TECA1SI14), EC 2.7.8.12
   24 CDPglycerol + Diglucosyl-1,2 diisotetradecanoylglycerol ⇌ 24 CMP + 24 H+ + Isotetradecanoyllipoteichoic acid (n=24), linked, unsubstituted  (cytosol)
   Genes: SQG_RS18240
   MetaNetX MNXR28751

51. Isotetradecanoyl-lipoteichoic acid synthesis n=24 unlinked D-alanine substituted (TECA3SI14)
   24 D-alanine + 24 ATP + Isotetradecanoyllipoteichoic acid (n=24), linked, unsubstituted → 24 AMP + 24 H2O + Isotetradecanoyllipoteichoic acid (n=24), linked, D-alanine substituted + 24 Diphosphate  (cytosol)
   Genes: SQG_RS19240
   MetaNetX MNXR28778

52. isotetradecanoyl-lipoteichoic acid synthesis (n=24), linked, N-acetylglucosamine substituted (TECA5SI14), EC 2.7.8.-
   Isotetradecanoyllipoteichoic acid (n=24), linked, unsubstituted + 24 UDP-N-acetyl-alpha-D-glucosamine(2-) ⇌ 24 H+ + Isotetradecanoyllipoteichoic acid (n=24), linked, N-acetyl-D-glucosamine + 24 UDP  (cytosol)
   Genes: SQG_RS17090
   MetaNetX MNXR67459

53. isopentadecanoyl-lipoteichoic acid synthesis (n=24), linked, unsubstituted (TECA1SI15), EC 2.7.8.12
   24 CDPglycerol + Diglucosyl-1,2 diisopentadecanoylglycerol ⇌ 24 CMP + 24 H+ + Isopentadecanoyllipoteichoic acid (n=24), linked, unsubstituted  (cytosol)
   Genes: SQG_RS18240
   MetaNetX MNXR28752

54. Isopentadecanoyl-lipoteichoic acid synthesis n=24 unlinked D-alanine substituted (TECA3SI15)
   24 D-alanine + 24 ATP + Isopentadecanoyllipoteichoic acid (n=24), linked, unsubstituted → 24 AMP + 24 H2O + Isopentadecanoyllipoteichoic acid (n=24), linked, D-alanine substituted + 24 Diphosphate  (cytosol)
   Genes: SQG_RS19240
   MetaNetX MNXR28779

55. isopentadecanoyl-lipoteichoic acid synthesis (n=24), linked, N-acetylglucosamine substituted (TECA5SI15), EC 2.7.8.-
   Isopentadecanoyllipoteichoic acid (n=24), linked, unsubstituted + 24 UDP-N-acetyl-alpha-D-glucosamine(2-) ⇌ 24 H+ + Isopentadecanoyllipoteichoic acid (n=24), linked, N-acetyl-D-glucosamine + 24 UDP  (cytosol)
   Genes: SQG_RS17090
   MetaNetX MNXR67460

56. isohexadecanoyl-lipoteichoic acid synthesis (n=24), linked, unsubstituted (TECA1SI16), EC 2.7.8.12
   24 CDPglycerol + Diglucosyl-1,2 diisohexadecanoylglycerol ⇌ 24 CMP + 24 H+ + Isohexadecanoyllipoteichoic acid (n=24), linked, unsubstituted  (cytosol)
   Genes: SQG_RS18240
   MetaNetX MNXR28754

57. Isohexadecanoyl-lipoteichoic acid synthesis n=24 unlinked D-alanine substituted (TECA3SI16)
   24 D-alanine + 24 ATP + Isohexadecanoyllipoteichoic acid (n=24), linked, unsubstituted → 24 AMP + 24 H2O + Isohexadecanoyllipoteichoic acid (n=24), linked, D-alanine substituted + 24 Diphosphate  (cytosol)
   Genes: SQG_RS19240
   MetaNetX MNXR28781

58. isohexadecanoyl-lipoteichoic acid synthesis (n=24), linked, N-acetylglucosamine substituted (TECA5SI16), EC 2.7.8.-
   Isohexadecanoyllipoteichoic acid (n=24), linked, unsubstituted + 24 UDP-N-acetyl-alpha-D-glucosamine(2-) ⇌ 24 H+ + Isohexadecanoyllipoteichoic acid (n=24), linked, N-acetyl-D-glucosamine + 24 UDP  (cytosol)
   Genes: SQG_RS17090
   MetaNetX MNXR67462

59. UDP-N-acetylenolpyruvoylglucosamine reductase (UAPGR), EC 1.1.1.158
   H+ + NADPH + UDP-N-acetyl-3-O-(1-carboxyvinyl)-D-glucosamine → NADP+ + UDP-N-acetylmuramate  (cytosol)
   Genes: SQG_RS19185
   MetaNetX MNXR55988

60. UDP-N-acetylmuramoyl-L-alanine synthetase (UAMAS), EC 6.3.2.8
   L-alanine + ATP + UDP-N-acetylmuramate → ADP + H+ + phosphate + UDP-N-acetylmuramoyl-L-alanine  (cytosol)
   Genes: SQG_RS15690
   MetaNetX MNXR55986

61. UDP-N-acetylmuramoyl-L-alanyl-D-glutamate synthetase (UAMAGS), EC 6.3.2.9
   ATP + D-Glutamate + UDP-N-acetylmuramoyl-L-alanine → ADP + H+ + phosphate + UDP-N-acetylmuramoyl-L-alanyl-D-glutamate  (cytosol)
   Genes: SQG_RS11235
   MetaNetX MNXR5205

62. UDP-N-acetylmuramoyl-L-alanyl-D-glutamyl-meso-2,6-diaminopimelate synthetase (UAAGDS), EC 6.3.2.13
   meso-2,6-Diaminoheptanedioate + ATP + UDP-N-acetylmuramoyl-L-alanyl-D-glutamate → ADP + H+ + phosphate + UDP-N-acetylmuramoyl-L-alanyl-D-gamma-glutamyl-meso-2,6-diaminopimelate  (cytosol)
   MetaNetX MNXR5186

63. UDP-N-acetylmuramoyl-L-alanyl-D-glutamyl-meso-2,6-diaminopimeloyl-D-alanyl-D-alanine synthetase (UGMDDS), EC 6.3.2.15
   D-Alanyl-D-alanine + ATP + UDP-N-acetylmuramoyl-L-alanyl-D-gamma-glutamyl-meso-2,6-diaminopimelate → ADP + H+ + phosphate + UDP-N-acetylmuramoyl-L-alanyl-D-glutamyl-meso-2,6-diaminopimeloyl-D-alanyl-D-alanine  (cytosol)
   MetaNetX MNXR5251

64. Undecaprenyl diphosphate synthase (UDCPDPS), EC 2.5.1.31
   Farnesyl diphosphate + 8 Isopentenyl diphosphate → 8 Diphosphate + Undecaprenyl diphosphate  (cytosol)
   Genes: SQG_RS18250
   MetaNetX MNXR55990